Cardiolipin Biosynthesis CL(18:1(9Z)/20:3(11Z,14Z,17Z)/18:4(6Z,9Z,12Z,15Z)/20:2(11Z,14Z)) (PW298494)

Organism: Mus musculus
Category: Metabolic
Propagated by homology from PW217123

Reactions among these elements:
1. Dihydroxyacetone phosphate + NADH => Glycerol 3-phosphate + NAD; enzyme: Glycerol-3-phosphate dehydrogenase [NAD(+)], cytoplasmic (Gpd1)
2. Oleoyl-CoA + Glycerol 3-phosphate => Coenzyme A + LysoPA(18:1(9Z)/0:0); enzyme: Glycerol-3-phosphate acyltransferase (Gpam), glycerol-3-phosphate acyltransferase

Proteins:
Glycerol-3-phosphate dehydrogenase [NAD(+)], cytoplasmic (Gpd1, P13707); Glycerol-3-phosphate dehydrogenase [NAD(+)], cytoplasmic (Gpd1, Q5DTS5); 1-Acyl-sn-glycerol-3-phosphate acyltransferase epsilon (Agpat5, Q9D1E8); 1-acyl-sn-glycerol-3-phosphate acyltransferase epsilon (Agpat5, Q8CGN6); Phosphatidate cytidylyltransferase 2 (Cds2, Q99L43); Phosphatidate cytidylyltransferase 2 (Cds2, Q6NSU1); CDP-diacylglycerol--glycerol-3-phosphate 3-phosphatidyltransferase, mitochondrial (Pgs1, Q8BHF7); CDP-diacylglycerol--glycerol-3-phosphate 3-phosphatidyltransferase, mitochondrial (Pgs1, Q8R4R7); Phosphatidylglycerophosphatase and protein-tyrosine phosphatase 1 (Ptpmt1, Q66GT5); Phosphatidylglycerophosphatase and protein-tyrosine phosphatase 1 (Ptpmt1, Q9D622); Glycerol-3-phosphate acyltransferase; Cardiolipin synthase

Genes in the diagram:
Gpam, Crls1

Metabolites:
Coenzyme A; Cytidine monophosphate; Cytidine triphosphate; Dihydroxyacetone phosphate; Eicosatrienoyl-CoA; Glycerol 3-phosphate; Hydrogen Ion; LysoPA(18:1(9Z)/0:0); NAD; NADH; Oleoyl-CoA; PG(16:0/16:0); Phosphate; Pyrophosphate; Water

Description:
Cardiolipin (CL) is an important component of the inner mitochondrial membrane where it constitutes about 20% of the total lipid composition. It is essential for the optimal function of numerous enzymes that are involved in mitochondrial energy metabolism (Wikipedia). Cardiolipin biosynthesis occurs mainly in the mitochondria, but there also exists an alternative synthesis route for CDP-diacylglycerol that takes place in the endoplasmic reticulum. This second route may supplement this pathway. All membrane-localized enzymes are coloured dark green in the image. First, dihydroxyacetone phosphate (or glycerone phosphate) from glycolysis is used by the cytosolic enzyme glycerol-3-phosphate dehydrogenase [NAD(+)] to synthesize sn-glycerol 3-phosphate. Second, the mitochondrial outer membrane enzyme glycerol-3-phosphate acyltransferase esterifies an acyl-group to the sn-1 position of sn-glycerol 3-phosphate to form 1-acyl-sn-glycerol 3-phosphate (lysophosphatidic acid or LPA). Third, the enzyme 1-acyl-sn-glycerol-3-phosphate acyltransferase converts LPA into phosphatidic acid (PA or 1,2-diacyl-sn-glycerol 3-phosphate) by esterifying an acyl-group to the sn-2 position of the glycerol backbone. PA is then transferred to the inner mitochondrial membrane to continue cardiolipin synthesis. Fourth, magnesium-dependent phosphatidate cytidylyltransferase catalyzes the conversion of PA into CDP-diacylglycerol. Fifth, CDP-diacylglycerol--glycerol-3-phosphate 3-phosphatidyltransferase synthesizes phosphatidylglycerophosphate (PGP). Sixth, phosphatidylglycerophosphatase and protein-tyrosine phosphatase dephosphorylates PGP to form phosphatidylglycerol (PG). Last, cardiolipin synthase catalyzes the synthesis of cardiolipin by transferring a phosphatidyl group from a second CDP-diacylglycerol to PG. It requires a divalent metal cation cofactor.